One subsystem of akk_GCF_026072915.1 (Zhangjyfree/fast-mic-manuscript), a genome-scale metabolic model of an organism or community that the file does not name: 18 reactions and 4 genes.

- NAD + PLCT <-> H+ + NADH + Phenylpyruvate in the cytosol. Phenyllactate:NAD+ oxidoreductase (EC 1.1.1.110), encoded by NZ_AP025943_1_1049.
- 2-Oxoglutarate + L-Phenylalanine <-> L-Glutamate + Phenylpyruvate in the cytosol. L-Phenylalanine:2-oxoglutarate aminotransferase (EC 2.6.1.1, 2.6.1.57, 2.6.1.27), encoded by NZ_AP025943_1_152 or NZ_AP025943_1_2164 or NZ_AP025943_1_2500.
- 2-Oxoglutarate + L-Aspartate <-> Oxaloacetate + L-Glutamate in the cytosol. L-Aspartate:2-oxoglutarate aminotransferase (EC 2.6.1.1, 2.6.1.57, 2.6.1.27), encoded by NZ_AP025943_1_152 or NZ_AP025943_1_2164 or NZ_AP025943_1_2500.
- 2-Oxoglutarate + L-Tryptophan <-> L-Glutamate + Indolepyruvate in the cytosol. L-Tryptophan:2-oxoglutarate aminotransferase (EC 2.6.1.1, 2.6.1.57, 2.6.1.27), encoded by NZ_AP025943_1_152 or NZ_AP025943_1_2164 or NZ_AP025943_1_2500.
- 2-Oxoglutarate + L-Tyrosine <-> L-Glutamate + p-hydroxyphenylpyruvate in the cytosol. L-Tyrosine:2-oxoglutarate aminotransferase (EC 2.6.1.1, 2.6.1.57, 2.6.1.27), encoded by NZ_AP025943_1_152 or NZ_AP025943_1_2164 or NZ_AP025943_1_2500.
- 2-Oxoglutarate + L-Cysteine <-> L-Glutamate + Mercaptopyruvate in the cytosol. L-Cysteine:2-oxoglutarate aminotransferase (EC 2.6.1.1, 2.6.1.57, 2.6.1.27), encoded by NZ_AP025943_1_152 or NZ_AP025943_1_2164 or NZ_AP025943_1_2500.
- 2-Oxoglutarate + L-Cysteate <-> L-Glutamate + 3-Sulfopyruvate in the cytosol. L-Cysteate:2-oxoglutarate aminotransferase (EC 2.6.1.1, 2.6.1.57, 2.6.1.27), encoded by NZ_AP025943_1_152 or NZ_AP025943_1_2164 or NZ_AP025943_1_2500.
- 2-Oxoglutarate + 3-Sulfinoalanine <-> L-Glutamate + 3-Sulfinopyruvate in the cytosol. 3-Sulfino-L-alanine:2-oxoglutarate aminotransferase (EC 2.6.1.1, 2.6.1.57, 2.6.1.27), encoded by NZ_AP025943_1_152 or NZ_AP025943_1_2164 or NZ_AP025943_1_2500.
- 2-Oxoglutarate + 5-Hydroxy-L-tryptophan <-> L-Glutamate + 5-Hydroxyindolepyruvate in the cytosol. 5-Hydroxy-L-tryptophan:2-oxoglutarate aminotransferase (EC 2.6.1.1, 2.6.1.57, 2.6.1.27), encoded by NZ_AP025943_1_152 or NZ_AP025943_1_2164 or NZ_AP025943_1_2500.
- L-Glutamate + 4-methylthio 2-oxobutyrate <-> L-Methionine + 2-Oxoglutarate in the cytosol. 2-keto-4-methylthiobutyrate transamination (EC 2.6.1.1, 2.6.1.57, 2.6.1.27), encoded by NZ_AP025943_1_152 or NZ_AP025943_1_2164 or NZ_AP025943_1_2500.
- 2-Oxoglutarate + (2S,4R)-2-amino-4-hydroxypentanedioate <-> L-Glutamate + (2R)-2-hydroxy-4-oxopentanedioate in the cytosol. L-erythro-4-Hydroxyglutamate:2-oxoglutarate aminotransferase (EC 2.6.1.1, 2.6.1.57, 2.6.1.27), encoded by NZ_AP025943_1_152 or NZ_AP025943_1_2164 or NZ_AP025943_1_2500.
- NAD + HPL <-> H+ + NADH + p-hydroxyphenylpyruvate in the cytosol. 4-hydroxyphenyllactate:NAD+ oxidoreductase (EC 1.1.1.110), encoded by NZ_AP025943_1_1049.
- NAD + (R)-3-(4-Hydroxyphenyl)lactate <-> H+ + NADH + p-hydroxyphenylpyruvate in the cytosol. (R)-3-(4-hydroxyphenyl)lactate:NAD+ 2-oxidoreductase (EC 1.1.1.110), encoded by NZ_AP025943_1_1049.
- NADP + HPL <-> H+ + NADPH + p-hydroxyphenylpyruvate in the cytosol. 4-Hydroxyphenyllactate:NADP+ oxidoreductase (EC 1.1.1.110), encoded by NZ_AP025943_1_1049.
- NADP + (R)-3-(4-Hydroxyphenyl)lactate <-> H+ + NADPH + p-hydroxyphenylpyruvate in the cytosol. (R)-3-(4-hydroxyphenyl)lactate:NADP+ 2-oxidoreductase (EC 1.1.1.110), encoded by NZ_AP025943_1_1049.
- NAD + Indolelactate <-> H+ + NADH + Indolepyruvate in the cytosol. Indolelactate:NAD+ oxidoreductase (EC 1.1.1.110), encoded by NZ_AP025943_1_1049.
- Oxaloacetate + Pretyrosine <-> L-Aspartate + Prephenate in the cytosol. L-arogenate:2-oxoglutarate aminotransferase (EC 2.6.1.1, 2.6.1.57, 2.6.1.27), encoded by NZ_AP025943_1_152 or NZ_AP025943_1_2164 or NZ_AP025943_1_2500.
- NADP + PLCT <-> H+ + NADPH + Phenylpyruvate in the cytosol. Phenyllactate:NADP+ oxidoreductase (EC 1.1.1.110), encoded by NZ_AP025943_1_1049.

Subsystem: L-phenylalanine degradation VI (Stickland reaction)